One subsystem of 1496.2550.PATRIC.KEGGprot.bhi (csbl/cdifficile_diet_interactions), a genome-scale metabolic model of an organism or community that the file does not name: 13 reactions and 7 genes.
The model file names no subsystems; reactions are grouped by the subsystem or pathway that their identifiers have in BiGG, VMH, KEGG or MetaCyc, so a group may be only a fragment of its pathway.
Identifiers like cdc:CD196_0862 are KEGG genes, often of other species, which seem to stand in for this genome's matching genes.

1. 2-Isopropylmalate Synthase, EC 2.3.3.13, 4.1.3.12
   3-Methyl-2-oxobutanoate + H2O + Acetyl-CoA → 2-Isopropylmalate + CoA + H+  (cytosol)
   Genes: cdc:CD196_0862

2. Isopropylmalate Isomerase, EC 4.2.1.33
   2-Isopropylmalate ⇌ H2O + 2-Isopropylmaleate  (cytosol)
   Genes: cdc:CD196_0864 or cdf:CD630_09900

3. Isopropylmalate Isomerase, EC 4.2.1.33
   3-Isopropylmalate ⇌ 2-Isopropylmaleate + H2O  (cytosol)
   Genes: cdc:CD196_0864 or cdf:CD630_09900

4. (2R,3S)-3-isopropylmalate:NAD+ oxidoreductase, EC 1.1.1.85
   3-Isopropylmalate + NAD ⇌ 2-isopropyl-3-oxosuccinate + NADH + H+  (cytosol)
   Genes: cdc:CD196_0865

5. (R)-2-Methylmalate Hydro-Lyase, EC 4.2.1.35
   D-Citramalate ⇌ H2O + Citraconate  (cytosol)
   Genes: cdc:CD196_0864 or cdf:CD630_09900

6. 2-methylmaleate hydratase
   Citraconate + H2O ⇌ D-erythro-3-Methylmalate  (cytosol)
   Genes: cdc:CD196_0864 or cdf:CD630_09900

7. (2R,3S)-3-methylmalate:NAD+ oxidoreductase, EC 1.1.1.85
   D-erythro-3-Methylmalate + NAD → NADH + CO2 + 2-Oxobutyrate  (cytosol)
   Genes: cdc:CD196_0865

8. Acetolactate Synthase, EC 2.2.1.6
   Pyruvate + H+ + 2-Oxobutyrate ⇌ CO2 + 2-Aceto-2-hydroxybutanoate  (cytosol)
   Genes: cdc:CD196_1437

9. (S)-2-Aceto-2-hydroxybutanoate:NADP+ oxidoreductase (isomerizing), EC 1.1.1.86, 5.4.99.3
   2-Aceto-2-hydroxybutanoate ⇌ (R)-3-Hydroxy-3-methyl-2-oxopentanoate  (cytosol)
   Genes: cdc:CD196_1436

10. (R)-2,3-Dihydroxy-3-methylpentanoate:NADP+ oxidoreductase, EC 1.1.1.86
   NADP + 2,3-Dihydroxy-3-methylvalerate ⇌ NADPH + H+ + (R)-3-Hydroxy-3-methyl-2-oxopentanoate  (cytosol)
   Genes: cdc:CD196_1436

11. Dihydroxy-Acid Dehydratase, EC 4.2.1.9
   2,3-Dihydroxy-3-methylvalerate → H2O + 3MOP  (cytosol)
   Genes: cdc:CD196_1884

12. (S)-2-Acetolactate methylmutase, EC 1.1.1.86, 5.4.99.3
   (2S)-2-hydroxy-2-methyl-3-oxobutanoate ⇌ 2-Oxo-3-hydroxyisovalerate  (cytosol)
   Genes: cdc:CD196_1436

13. (R)-2,3-Dihydroxy-3-methylbutanoate:NADP+ oxidoreductase, EC 1.1.1.86
   NADP + 2,3-Dihydroxy-isovalerate ⇌ NADPH + H+ + 2-Oxo-3-hydroxyisovalerate  (cytosol)
   Genes: cdc:CD196_1436

Subsystem: Valine, leucine and isoleucine biosynthesis